Pathway: Glyoxylate and dicarboxylate metabolism - Mycobacterium canettii CIPT 140060008
KEGG pathway mcq00630
Organism: Mycobacterium canettii CIPT 140060008 (Prokaryotes > Bacteria > Actinomycetota > Mycobacterium)
Genes are placed on KEGG's reference pathway by orthology. The organism may not use every step.
Class: Metabolism > Carbohydrate metabolism

## Glyoxylate cycle (module M00012, complete in this genome)
1) Acetyl-CoA + Oxaloacetate <=> Citrate. Citrate + CoA <=> Acetyl-CoA + H2O + Oxaloacetate (R00351, EC 2.3.3.1, 2.3.3.5). Catalysed by citrate synthase: citA (BN44_10972), gltA (BN44_10979); 2-methylcitrate synthase: gltA (BN44_11259).
2) Citrate <=> cis-Aconitate. Citrate <=> cis-Aconitate + H2O (R01325, EC 4.2.1.3). Catalysed by aconitate hydratase A / 2-methylisocitrate dehydratase: acnA (BN44_20030).
3) cis-Aconitate <=> Isocitrate. Isocitrate <=> cis-Aconitate + H2O (R01900, EC 4.2.1.3). Catalysed by aconitate hydratase A / 2-methylisocitrate dehydratase: acnA.
4) Isocitrate => Glyoxylate. Isocitrate <=> Succinate + Glyoxylate (R00479, EC 4.1.3.1). Catalysed by isocitrate/methylisocitrate lyase: icl (BN44_10517), aceA (BN44_40186).
5) Acetyl-CoA + Glyoxylate <=> (S)-Malate. (S)-Malate + CoA <=> Acetyl-CoA + H2O + Glyoxylate (R00472, EC 2.3.3.9). Catalysed by malate synthase: glcB (BN44_40097).
6) (S)-Malate <=> Oxaloacetate. (S)-Malate + NAD+ <=> Oxaloacetate + NADH + H+ (R00342, EC 1.1.1.37). Catalysed by malate dehydrogenase: mdh (BN44_11386).

## Propanoyl-CoA metabolism, propanoyl-CoA => succinyl-CoA (module M00741, complete in this genome)
1) Propanoyl-CoA => (S)-Methylmalonyl-CoA. ATP + Propanoyl-CoA + HCO3- <=> ADP + Orthophosphate + (S)-Methylmalonyl-CoA (R01859, EC 6.4.1.3). Catalysed by acetyl-CoA/propionyl-CoA/long-chain acyl-CoA carboxylase, biotin carboxylase, biotin carboxyl carrier protein: accA (BN44_70076); acetyl-CoA/propionyl-CoA carboxylase carboxyl transferase subunit: accD (BN44_50190); propionyl-CoA/long-chain acyl-CoA carboxylase carboxyl transferase subunit: accD (BN44_70071); acyl-CoA carboxylase epsilon subunit: BN44_70072.
2) (S)-Methylmalonyl-CoA => (R)-Methylmalonyl-CoA. (R)-Methylmalonyl-CoA <=> (S)-Methylmalonyl-CoA (R02765, EC 5.1.99.1). Catalysed by methylmalonyl-CoA/ethylmalonyl-CoA epimerase: BN44_11487.
3) (R)-Methylmalonyl-CoA <=> Succinyl-CoA (R00833, EC 5.4.99.2). Catalysed by methylmalonyl-CoA mutase: mutA (BN44_20050), mutB (BN44_20051).

## Further reactions
* Acetyl-CoA => Acetoacetyl-CoA. 2 Acetyl-CoA <=> CoA + Acetoacetyl-CoA (R00238, EC 2.3.1.9). Catalysed by acetyl-CoA C-acetyltransferase: fadA (BN44_10280), fadA (BN44_10940), BN44_11000, ltp (BN44_110011), fadA (BN44_11190), fadA (BN44_11488), BN44_40130.
* (2S)-Ethylmalonyl-CoA <=> (2R)-Ethylmalonyl-CoA (R09979, EC 5.1.99.1). Catalysed by methylmalonyl-CoA/ethylmalonyl-CoA epimerase: BN44_11487.
* 2-Phosphoglycolate => Glycolate. 2-Phosphoglycolate + H2O <=> Glycolate + Orthophosphate (R01334, EC 3.1.3.18). Catalysed by phosphoglycolate phosphatase: BN44_50175.
* Glycolate + Oxygen <=> Glyoxylate + Hydrogen peroxide (R00475, EC 1.1.3.15). Catalysed by glycolate dehydrogenase FAD-linked subunit: BN44_11405, BN44_50224.
* Glycine => L-Serine. 5,10-Methylenetetrahydrofolate + Glycine + H2O <=> Tetrahydrofolate + L-Serine (R00945, EC 2.1.2.1). Catalysed by glycine hydroxymethyltransferase: glyA (BN44_10087), glyA (BN44_11217).
* Glycine => Ammonia. Glycine + Tetrahydrofolate + NAD+ <=> 5,10-Methylenetetrahydrofolate + Ammonia + CO2 + NADH + H+ (R01221, EC 1.4.1.27). Catalysed by glycine cleavage system P protein (glycine dehydrogenase): gcvP (BN44_40092); dihydrolipoyl dehydrogenase: lpd (BN44_10512); glycine cleavage system T protein (aminomethyltransferase): gcvT (BN44_50148); glycine cleavage system H protein: gcvH (BN44_40086).
* Oxalyl-CoA => Formyl-CoA. Oxalyl-CoA <=> Formyl-CoA + CO2 (R01908, EC 4.1.1.8). Catalysed by oxalyl-CoA decarboxylase: oxcA (BN44_10143).
* 2-Oxoglutarate + Glyoxylate => 2-Hydroxy-3-oxoadipate. 2-Hydroxy-3-oxoadipate + CO2 <=> 2-Oxoglutarate + Glyoxylate (R00474, EC 2.2.1.5). Catalysed by multifunctional 2-oxoglutarate metabolism enzyme: kgd (BN44_11395).
* Glycolate => Glyoxylate. Glycolate + Acceptor <=> Glyoxylate + Reduced acceptor (R00476, EC 1.1.99.14). Catalysed by glycolate dehydrogenase FAD-linked subunit: BN44_11405, BN44_50224.
* L-Glutamate => L-Glutamine. ATP + L-Glutamate + Ammonia <=> ADP + Orthophosphate + L-Glutamine (R00253, EC 6.3.1.2). Catalysed by glutamine synthetase: glnA (BN44_40141), glnA (BN44_50159), glnA (BN44_50161), glnA (BN44_60330).
* D-Glycerate => 2-Phospho-D-glycerate. D-Glycerate + ATP <=> 2-Phospho-D-glycerate + ADP (R08572, EC 2.7.1.165). Catalysed by glycerate 2-kinase: BN44_50142.
* Acetate => Acetyl-CoA. ATP + Acetate + CoA <=> AMP + Diphosphate + Acetyl-CoA (R00235, EC 6.2.1.1). Catalysed by acetyl-CoA synthetase: acs (BN44_120063).
* N-Formylderivatives => Formate. 10-Formyltetrahydrofolate + H2O <=> Formate + Tetrahydrofolate (R00944, EC 3.5.1.10). Catalysed by formyltetrahydrofolate deformylase: purU (BN44_60444).

## Modules complete in this genome
* Glyoxylate cycle (M00012)
* Propanoyl-CoA metabolism, propanoyl-CoA => succinyl-CoA (M00741)
* Glycine cleavage system (M00621)
